Tyrosine metabolism in Staphylococcus aureus M0663
Subsystem of AGORA2 Staphylococcus aureus M0663, a genome-scale metabolic model of Staphylococcus aureus M0663, version 2.01. It holds 3 reactions and 4 genes.

1. prephenate dehydrogenase (PPND), EC 1.3.1.12
   NAD+ + Prephenate -> 3-(4-hydroxyphenyl)pyruvate + CO2 + NADH  (cytosol)
   Genes: 1213723.3.1262_15.peg

2. Tyrosine Transaminase (TYRTA), EC 2.6.1.1, 2.6.1.5, 2.6.1.57, 2.6.1.9
   2-Oxoglutarate + L-tyrosine <-> 3-(4-hydroxyphenyl)pyruvate + L-glutamate  (cytosol)
   Genes: 1213723.3.1884_21.peg or 1213723.3.637_17.peg

3. PrephenateNADP+ oxidoreductase(decarboxylating) (PPND2), EC 1.3.1.13
   NADP+ + Prephenate -> 3-(4-hydroxyphenyl)pyruvate + CO2 + NADPH  (cytosol)
   Genes: B459_RS14155

Genes: 1213723.3.1262_15.peg, B459_RS14155, 1213723.3.1884_21.peg, 1213723.3.637_17.peg